Nucleotide salvage pathway in Escherichia coli MS 200 1
Subsystem of AGORA2 Escherichia coli MS 200 1, a genome-scale metabolic model of Escherichia coli MS 200 1, version 2.01. It holds 4 reactions and 6 genes.

1. Adenine Phosphoribosyltransferase (ADPT), EC 2.4.2.7, 2.4.2.8
   Adenine + 5-Phospho-alpha-D-ribose 1-diphosphate => AMP + Diphosphate  (cytosol)
   Genes: WP_000127356.1 or HMPREF9553_RS01335

2. Guanine Phosphoribosyltransferase (GUAPRT), EC 2.4.2.22, 2.4.2.7, 2.4.2.8
   Guanine + 5-Phospho-alpha-D-ribose 1-diphosphate => GMP + Diphosphate  (cytosol)
   Genes: HMPREF9553_RS11545 or HMPREF9553_RS06955

3. Hypoxanthine Phosphoribosyltransferase (Hypoxanthine) (HXPRT), EC 2.4.2.8
   Hypoxanthine + 5-Phospho-alpha-D-ribose 1-diphosphate => IMP + Diphosphate  (cytosol)
   Genes: HMPREF9553_RS11545

4. uracil phosphoribosyltransferase (UPPRT), EC 2.4.2.9
   5-Phospho-alpha-D-ribose 1-diphosphate + uracil => Diphosphate + UMP  (cytosol)
   Genes: unknown gene and (HMPREF9553_RS00265 or WP_001295473.1)